A KEGG organism pathway
Organism: Streptococcus suis 98HAH33 (serotype 2) (Prokaryotes > Bacteria > Bacilli > Streptococcus)
Derived from the reference map by orthology, which does not show that the pathway is active here.
Only part of this genome's gene assignments is listed here.

Reaction sequence 1 (genes listed for only part of it)
1. L-Aspartate => 4-Phospho-L-aspartate. ATP + L-Aspartate <=> ADP + 4-Phospho-L-aspartate (R00480, EC 2.7.2.4). Catalysed by aspartate kinase: SSU98_1815.
2. 4-Phospho-L-aspartate => L-Aspartate 4-semialdehyde. L-Aspartate 4-semialdehyde + Orthophosphate + NADP+ <=> 4-Phospho-L-aspartate + NADPH + H+ (R02291, EC 1.2.1.11). Catalysed by aspartate-semialdehyde dehydrogenase: SSU98_0717.
3. L-Aspartate 4-semialdehyde => (2S,4S)-4-Hydroxy-2,3,4,5-tetrahydrodipicolinate. L-Aspartate 4-semialdehyde + Pyruvate <=> (2S,4S)-4-Hydroxy-2,3,4,5-tetrahydrodipicolinate + H2O (R10147, EC 4.3.3.7). Catalysed by 4-hydroxy-tetrahydrodipicolinate synthase: SSU98_0718.
4. (2S,4S)-4-Hydroxy-2,3,4,5-tetrahydrodipicolinate => 2,3,4,5-Tetrahydrodipicolinate. 2,3,4,5-Tetrahydrodipicolinate + NAD+ + H2O <=> (2S,4S)-4-Hydroxy-2,3,4,5-tetrahydrodipicolinate + NADH + H+ (R04198, EC 1.17.1.8). Catalysed by 4-hydroxy-tetrahydrodipicolinate reductase: SSU98_0828. Alternatively: 2,3,4,5-Tetrahydrodipicolinate + NADP+ + H2O <=> (2S,4S)-4-Hydroxy-2,3,4,5-tetrahydrodipicolinate + NADPH + H+ (R04199, EC 1.17.1.8). Catalysed by 4-hydroxy-tetrahydrodipicolinate reductase: SSU98_0828.
5. 2,3,4,5-Tetrahydrodipicolinate => N-Succinyl-2-L-amino-6-oxoheptanedioate. Succinyl-CoA + 2,3,4,5-Tetrahydrodipicolinate + H2O <=> CoA + N-Succinyl-2-L-amino-6-oxoheptanedioate (R04365, EC 2.3.1.117). Catalysed by 2,3,4,5-tetrahydropyridine-2,6-dicarboxylate N-succinyltransferase: SSU98_2047.
6. N-Succinyl-2-L-amino-6-oxoheptanedioate <=> N-Succinyl-LL-2,6-diaminoheptanedioate. Reaction R04475.
7. N-Succinyl-LL-2,6-diaminoheptanedioate => LL-2,6-Diaminoheptanedioate. N-Succinyl-LL-2,6-diaminoheptanedioate + H2O <=> Succinate + LL-2,6-Diaminoheptanedioate (R02734, EC 3.5.1.18). Catalysed by succinyl-diaminopimelate desuccinylase: SSU98_0628, SSU98_1781.
8. LL-2,6-Diaminoheptanedioate <=> meso-2,6-Diaminoheptanedioate. Reaction R02735.
9. meso-2,6-Diaminoheptanedioate => L-Lysine. meso-2,6-Diaminoheptanedioate <=> L-Lysine + CO2 (R00451, EC 4.1.1.20). Catalysed by diaminopimelate decarboxylase: SSU98_1720.

Further reactions
  N6-Acetyl-LL-2,6-diaminoheptanedioate <=> LL-2,6-Diaminoheptanedioate. N6-Acetyl-LL-2,6-diaminoheptanedioate + H2O <=> Acetate + LL-2,6-Diaminoheptanedioate (R02733, EC 3.5.1.47). Catalysed by N-acetyldiaminopimelate deacetylase: SSU98_2045.
  UDP-N-acetylmuramoyl-L-alanyl-gamma-D-glutamyl-meso-2,6-diaminopimelate => UDP-N-acetylmuramoyl-L-alanyl-D-glutamyl-6-carboxy-L-lysyl-D-alanyl-D-alanine. ATP + UDP-N-acetylmuramoyl-L-alanyl-gamma-D-glutamyl-meso-2,6-diaminopimelate + D-Alanyl-D-alanine <=> ADP + Orthophosphate + UDP-N-acetylmuramoyl-L-alanyl-D-glutamyl-6-carboxy-L-lysyl-D-alanyl-D-alanine (R04617, EC 6.3.2.10). Catalysed by UDP-N-acetylmuramoyl-tripeptide--D-alanyl-D-alanine ligase: SSU98_1365.
  L-Homoserine <=> L-Aspartate 4-semialdehyde. L-Homoserine + NAD+ <=> L-Aspartate 4-semialdehyde + NADH + H+ (R01773, EC 1.1.1.3). Catalysed by homoserine dehydrogenase: SSU98_0801.
  L-Homoserine <=> L-Aspartate 4-semialdehyde. L-Homoserine + NADP+ <=> L-Aspartate 4-semialdehyde + NADPH + H+ (R01775, EC 1.1.1.3). Catalysed by homoserine dehydrogenase: SSU98_0801.

Name of this pathway: Lysine biosynthesis - Streptococcus suis 98HAH33 (serotype 2)
KEGG pathway ssv00300
Class: Metabolism > Amino acid metabolism
